PEP-dependent transporter in an organism or community that the file does not name
Subsystem of SRR9220567.asm1 (Gibbons-Lab/2021_microbiome_course_data), a genome-scale metabolic model of an organism or community that the file does not name. It holds 5 reactions and 14 genes.
The model file names no subsystems; reactions are grouped by the subsystem or pathway that their identifiers have in BiGG, VMH, KEGG or MetaCyc, so a group may be only a fragment of its pathway.

1. CELLBpts_2
   Cellobiose [extracellular space] + 2 H+ [cytosol] + Phosphoenolpyruvate [cytosol] => Cellobiose 6 phosphate C12H21O14P [cytosol] + Pyruvate [cytosol]
   Genes: k141_283_66 or (k141_226_1 and k141_283_66) or (k141_153_2 and k141_283_66 and k141_283_67) or (k141_283_65 and k141_283_66 and k141_283_67)

2. DACHpts
   Diacetylchitobiose [extracellular space] + Phosphoenolpyruvate [cytosol] => Diacetylchitobiose-6-phosphate [cytosol] + Pyruvate [cytosol]
   Genes: k141_226_1 and k141_283_65 and k141_283_66

3. GLCADpts
   Alpha D-glucose [extracellular space] + Phosphoenolpyruvate [cytosol] => Alpha-D-glucose 6 phosphate [cytosol] + Pyruvate [cytosol]
   Genes: k141_417_89 or k141_524_93 or (k141_117_1 and k141_417_89) or (k141_117_1 and k141_451_46)

4. D-sorbitol transport via PEP:Pyr PTS
   Phosphoenolpyruvate [cytosol] + D-Sorbitol [extracellular space] => Pyruvate [cytosol] + D-Sorbitol 6-phosphate [cytosol]
   Genes: k141_117_2 or (k141_219_56 and k141_219_57) or (k141_219_56 and k141_219_57 and k141_219_58)
   MetaNetX MNXR104290

5. TGTpts
   Phosphoenolpyruvate [cytosol] + Tagatose [extracellular space] => Pyruvate [cytosol] + D-Tagatose 6-phosphate [cytosol]
   Genes: k141_223_107